One subsystem of Model Exported from COBRA Toolbox (ssbio/c_trachomatis), a genome-scale metabolic model of an organism or community that the file does not name: 15 reactions and 5 genes.
The model file names no subsystems; reactions are grouped by the subsystem or pathway that their identifiers have in BiGG, VMH, KEGG or MetaCyc, so a group may be only a fragment of its pathway.

1. rxn04457
   5-Hydroxy-2-oxo-4-ureido-2,5-dihydro-1H-imidazole-5-carboxylate => CO2 + (R)-Allantoin  (cytosol)
   Genes: unknown gene

2. 2'-Deoxyguanosine 5'-diphosphate:oxidized-thioredoxin 2'-oxidoreductase, EC 1.17.4.1
   GDP + trdrd => H2O + dGDP + trdox  (cytosol)
   Genes: CTL0801

3. ATP:carbamate phosphotransferase, EC 2.7.2.2
   ATP + CO2 + NH3 => ADP + 2 H+ + Carbamoylphosphate  (cytosol)
   Genes: unknown gene

4. ADP-ribose ribophosphohydrolase, EC 3.6.1.-, 3.6.1.13, 3.6.1.21
   AMP + 2 H+ + ribose-5-phosphate => H2O + ADPribose  (cytosol)
   Genes: unknown gene

5. Urea amidohydrolase, EC 3.5.1.5
   H2O + 2 H+ + Urea => CO2 + 2 NH3  (cytosol)
   Genes: unknown gene

6. 2'-Deoxyadenosine 5'-diphosphate:oxidized-thioredoxin 2'-oxidoreductase, EC 1.17.4.1
   ADP + trdrd => H2O + dADP + trdox  (cytosol)
   Genes: CTL0199 and CTL0200

7. ATP:GMP phosphotransferase, EC 2.7.4.8
   ADP + GDP => ATP + H+ + GMP  (cytosol)
   Genes: CTL0285

8. inosine-5'-phosphate:NADP+ oxidoreductase (aminating), EC 1.6.6.8, 1.7.1.7
   NADPH + 2 H+ + GMP => NADP + NH3 + IMP  (cytosol)
   Genes: unknown gene

9. AMP aminohydrolase, EC 3.5.4.17, 3.5.4.6
   NH3 + IMP => H2O + AMP + H+  (cytosol)
   Genes: unknown gene

10. Ribose-5-phosphate:ammonia ligase (ADP-forming), EC 6.3.4.7
   ATP + NH3 + ribose-5-phosphate => ADP + Phosphate + H+ + 5-Phosphoribosylamine  (cytosol)
   Genes: unknown gene

11. 5-Phospho-D-ribosylamine:glycine ligase (ADP-forming), EC 6.3.4.13
   ATP + Glycine + 5-Phosphoribosylamine => ADP + Phosphate + H+ + GAR  (cytosol)
   Genes: unknown gene

12. ATP:AMP phosphotransferase, EC 2.7.4.3
   ATP + AMP + H+ => 2 ADP  (cytosol)
   Genes: CTL0383

13. 2'-Deoxyguanosine 5'-triphosphate:oxydized-thioredoxin 2'-oxidoreductase, EC 1.17.4.2
   GTP + trdrd => H2O + dGTP + trdox  (cytosol)
   Genes: unknown gene

14. 5'-Phosphoribosylformylglycinamide:L-glutamine amido-ligase (ADP-forming), EC 6.3.5.3
   H2O + ATP + L-Glutamine + N-Formyl-GAR => ADP + Phosphate + L-Glutamate + H+ + 5'-Phosphoribosylformylglycinamidine  (cytosol)
   Genes: unknown gene

15. 2-(Formamido)-N1-(5-phosphoribosyl)acetamidine cyclo-ligase (ADP-forming), EC 6.3.3.1
   ATP + 5'-Phosphoribosylformylglycinamidine => ADP + Phosphate + H+ + AIR  (cytosol)
   Genes: unknown gene

Genes: CTL0801, CTL0199, CTL0200, CTL0285, CTL0383

Subsystem: Purine metabolism